Butanoate metabolism in Dietzia cinnamea P4
Subsystem of AGORA 1.03 Dietzia cinnamea P4, a genome-scale metabolic model of Dietzia cinnamea P4. It holds 8 reactions and 26 genes.

reaction | equation | compartment | EC | gene rule | PMID
acyl-CoA dehydrogenase (hexanoyl-CoA) | H+ + trans-Hex-2-enoyl-CoA + NADH ⇌ Hexanoyl-CoA (n-C6:0CoA) + NAD+ | cytosol | 1.3.1.44 | g.28335.CDS.2180 or g.28335.CDS.2045 or g.28335.CDS.518 | -
Hydroxymethylglutaryl-CoA lyase | Hydroxymethylglutaryl-CoA → acetoacetate + Acetyl-CoA | cytosol | 4.1.3.4 | g.28335.CDS.2102 | -
acetoacetyl-CoA reductase reversible | Acetoacetyl-CoA + H+ + NADPH → (S)-3-hydroxybutanoyl-CoA(4-) + NADP+ | cytosol | - | (g.28335.CDS.14 or g.28335.CDS.2937) or (g.28335.CDS.2937 or g.28335.CDS.14) | -
(S)-3-Hydroxybutanoyl-coa[c] 3-epimerase | (S)-3-hydroxybutanoyl-CoA(4-) ⇌ (R)-3-hydroxybutanoyl-CoA(4-) | cytosol | - | g.28335.CDS.2225 or g.28335.CDS.2225 | -
succinate-semialdehyde dehydrogenase (NAD), reversible | H2O + NAD+ + Succinic semialdehyde ⇌ 2 H+ + NADH + Succinate | cytosol | - | g.28335.CDS.1010 | -
succinate-semialdehyde dehydrogenase (NADP), reversible | H2O + NADP+ + Succinic semialdehyde ⇌ 2 H+ + NADPH + Succinate | cytosol | - | g.28335.CDS.1073 or g.28335.CDS.1010 | -
acyl-CoA dehydrogenase (butanoyl-CoA) | crotonoyl-CoA(4-) + H+ + NADH ⇌ Butanoyl-CoA + NAD+ | cytosol | 1.3.1.44, 1.3.1.9, 1.3.99.2 | (g.28335.CDS.2180 or g.28335.CDS.2045 or g.28335.CDS.518) or (g.28335.CDS.1227 or g.28335.CDS.830 or g.28335.CDS.2440 or g.28335.CDS.2968 or g.28335.CDS.3086 or g.28335.CDS.2403 or g.28335.CDS.230 or g.28335.CDS.3232 or g.28335.CDS.2538 or g.28335.CDS.2729 or g.28335.CDS.678 or g.28335.CDS.425 or g.28335.CDS.3117) | -
acyl-CoA dehydrogenase (butanoyl-CoA) | Butanoyl-CoA + FAD → crotonoyl-CoA(4-) + FADH2 | cytosol | - | (g.28335.CDS.998 or g.28335.CDS.2394 or g.28335.CDS.198) or g.28335.CDS.125 | -